iJN1463_naringeninB12 (ivanmm25/FLYCOP_tools): Fatty Acid Degradation
Organism: Pseudomonas putida KT2440
3 reactions and 4 genes.
The model file names no subsystems; reactions are grouped by the subsystem or pathway that their identifiers have in BiGG, VMH, KEGG or MetaCyc, so a group may be only a fragment of its pathway.

- ATP + Coenzyme A + Tetradecanoate (n-C14:0) -> AMP + Diphosphate + Tetradecanoyl-CoA (n-C14:0CoA) in the cytosol. Fatty acid  CoA ligase  tetradecanoate, encoded by PP_4549 or PP_4550.
- (S)-3-Hydroxybutanoyl-CoA <-> (R)-3-Hydroxybutyryl-CoA in the cytosol. 3 hydroxyacyl CoA dehydratase  3 hydroxybutanoyl CoA, encoded by PP_2136.
- (R)-3-Hydroxybutyryl-CoA + H2O -> (R)-3-Hydroxybutanoate + Coenzyme A + H+ in the cytosol. R hydroxy acyl CoA thioesterase  C40, encoded by PP_4762.

Genes: PP_4549, PP_4550, PP_4762, PP_2136